Pentose phosphate pathway in an organism or community that the file does not name
Subsystem of SRR9274918.asm1 (Gibbons-Lab/2021_microbiome_course_data), a genome-scale metabolic model of an organism or community that the file does not name. It holds 14 reactions and 12 genes.
The model file names no subsystems; reactions are grouped by the subsystem or pathway that their identifiers have in BiGG, VMH, KEGG or MetaCyc, so a group may be only a fragment of its pathway.

1. Sedoheptulose 1,7-bisphosphate D-glyceraldehyde-3-phosphate-lyase (FBA3), EC 4.1.2.13
   Sedoheptulose 1,7-bisphosphate <-> Dihydroxyacetone phosphate + D-Erythrose 4-phosphate  (cytosol)
   Genes: k141_113_2

2. Transaldolase (TALA), EC 2.2.1.2
   Glyceraldehyde 3-phosphate + Sedoheptulose 7-phosphate <-> D-Erythrose 4-phosphate + D-Fructose 6-phosphate  (cytosol)
   Genes: k141_69_64

3. Transketolase (TKT2), EC 2.2.1.1
   D-Erythrose 4-phosphate + D-Xylulose 5-phosphate <-> D-Fructose 6-phosphate + Glyceraldehyde 3-phosphate  (cytosol)
   Genes: k141_69_63

4. Transketolase (TKT1), EC 2.2.1.1
   Alpha-D-Ribose 5-phosphate + D-Xylulose 5-phosphate <-> Glyceraldehyde 3-phosphate + Sedoheptulose 7-phosphate  (cytosol)
   Genes: k141_69_63

5. Glucose 6-phosphate dehydrogenase (G6PDH2r), EC 1.1.1.363, 1.1.1.49
   D-Glucose 6-phosphate + NADP+ <-> 6-phospho-D-glucono-1,5-lactone + H+ + NADPH  (cytosol)
   Genes: k141_109_4

6. 6-phosphogluconolactonase (PGL), EC 3.1.1.31
   6-phospho-D-glucono-1,5-lactone + H2O -> 6-Phospho-D-gluconate + H+  (cytosol)
   Genes: k141_109_2 or k141_109_4 or k141_57_10

7. 6-phosphogluconate dehydratase (EDD), EC 4.2.1.12
   6-Phospho-D-gluconate -> 2-Dehydro-3-deoxy-D-gluconate 6-phosphate + H2O  (cytosol)
   Genes: k141_55_45

8. 2-dehydro-3-deoxy-phosphogluconate aldolase (EDA), EC 4.1.2.14, 4.1.2.55
   2-Dehydro-3-deoxy-D-gluconate 6-phosphate -> Glyceraldehyde 3-phosphate + Pyruvate  (cytosol)

9. Phosphogluconate dehydrogenase (GND), EC 1.1.1.351, 1.1.1.44
   6-Phospho-D-gluconate + NADP+ -> CO2 + NADPH + D-Ribulose 5-phosphate  (cytosol)
   Genes: k141_5_1

10. Ribulose 5-phosphate 3-epimerase (RPE), EC 5.1.3.1
   D-Ribulose 5-phosphate <-> D-Xylulose 5-phosphate  (cytosol)
   Genes: k141_16_49

11. Phosphoketolase (xylulose-5-phosphate utilizing) (PKETX)
   Phosphate + D-Xylulose 5-phosphate -> Acetyl phosphate + Glyceraldehyde 3-phosphate + H2O  (cytosol)
   Genes: k141_111_34

12. Ribose-5-phosphate isomerase (RPI), EC 5.3.1.6
   Alpha-D-Ribose 5-phosphate <-> D-Ribulose 5-phosphate  (cytosol)
   Genes: k141_8_22

13. Glucose 6 phosphate isomerase (G6PI), EC 5.1.3.15, 5.3.1.9
   D-Glucose 6-phosphate <-> Beta D glucose 6 phosphate  (cytosol)
   Genes: k141_97_12

14. Beta-D-Glucose-6-phosphate NADP+ 1-oxoreductase (G6PBDH), EC 1.1.1.363, 1.1.1.49
   Beta D glucose 6 phosphate + NADP+ -> 6-phospho-D-glucono-1,5-lactone + H+ + NADPH  (cytosol)
   Genes: k141_109_4

Genes: k141_55_45, k141_113_2, k141_109_4, k141_97_12, k141_5_1, k141_109_2, k141_57_10, k141_111_34, k141_16_49, k141_8_22, k141_69_64, k141_69_63